Solanum_tuberosum_SEED_model (dengxiao01/model_contorl): Flavonoid biosynthesis
Organism: Solanum tuberosum
4 reactions and 10 genes.
The model file names no subsystems; reactions are grouped by the subsystem or pathway that their identifiers have in BiGG, VMH, KEGG or MetaCyc, so a group may be only a fragment of its pathway.

reaction | equation | compartment | EC | gene rule | PMID
rxn01179_c0: Malonyl-CoA:4-Coumaroyl-CoA malonyltransferase(cyclizing) | 3 H+ + 3 Malonyl-CoA + 4-Coumaroyl-CoA -> 4 CoA + 3 CO2 + Isosalipurpol | cytosol_0 | 2.3.1.74 | PGSC0003DMT400076178 or PGSC0003DMT400022255 or PGSC0003DMT400043464 or PGSC0003DMT400069814 or PGSC0003DMT400022254 or PGSC0003DMT400049165 or PGSC0003DMT400043447 or PGSC0003DMT400022258 or PGSC0003DMT400076179 | -
rxn01179_n0: Malonyl-CoA:4-Coumaroyl-CoA malonyltransferase(cyclizing) | 3 H+ + 3 Malonyl-CoA + 4-Coumaroyl-CoA -> 4 CoA + 3 CO2 + Isosalipurpol | nucleus_0 | 2.3.1.74 | PGSC0003DMT400076178 or PGSC0003DMT400022255 or PGSC0003DMT400043464 or PGSC0003DMT400069814 or PGSC0003DMT400022254 or PGSC0003DMT400049165 or PGSC0003DMT400043447 or PGSC0003DMT400022258 or PGSC0003DMT400076179 | -
rxn01179_r0: Malonyl-CoA:4-Coumaroyl-CoA malonyltransferase(cyclizing) | 3 H+ + 3 Malonyl-CoA + 4-Coumaroyl-CoA -> 4 CoA + 3 CO2 + Isosalipurpol | endoplasmic_Reticulum_0 | 2.3.1.74 | PGSC0003DMT400076178 or PGSC0003DMT400022255 or PGSC0003DMT400043464 or PGSC0003DMT400069814 or PGSC0003DMT400022254 or PGSC0003DMT400049165 or PGSC0003DMT400043447 or PGSC0003DMT400022258 or PGSC0003DMT400076179 | -
rxn01765_r0: flavonoid,NADPH:oxygen oxidoreductase (3'-hydroxylating) | NADPH + O2 + H+ + Naringenin -> H2O + NADP + Eriodictyol | endoplasmic_Reticulum_0 | 1.14.13.21, 1.14.13.88 | PGSC0003DMT400063351 | -

Genes: PGSC0003DMT400076178, PGSC0003DMT400022255, PGSC0003DMT400043464, PGSC0003DMT400069814, PGSC0003DMT400022254, PGSC0003DMT400049165, PGSC0003DMT400043447, PGSC0003DMT400022258, PGSC0003DMT400076179, PGSC0003DMT400063351